One subsystem of SRR9220135.asm1 (Gibbons-Lab/2021_microbiome_course_data), a genome-scale metabolic model of an organism or community that the file does not name: 6 reactions and 12 genes.
The model file names no subsystems; reactions are grouped by the subsystem or pathway that their identifiers have in BiGG, VMH, KEGG or MetaCyc, so a group may be only a fragment of its pathway.

reaction | equation | compartment | EC | gene rule | PMID
4HGLSD | L 4 Hydroxyglutamate semialdehyde + H2O + Nicotinamide adenine dinucleotide ⇌ L erythro 4 Hydroxyglutamate + 2 H+ + Nicotinamide adenine dinucleotide - reduced | cytosol | 1.2.1.88 | k141_245_121 | -
Dehydroglycine Hydratase | Dehydroglycine + H2O + H+ → Glyoxylate + Ammonium | cytosol | - | none (spontaneous) | -
Glyoxalate carboligase | 2 Glyoxylate + H+ → 2-Hydroxy-3-oxopropanoate + CO2 | cytosol | 4.1.1.47 | k141_174_3 or k141_265_7 | -
Glycolate dehydrogenase (NAD) | Glyoxylate + H+ + Nicotinamide adenine dinucleotide - reduced → Glycolate + Nicotinamide adenine dinucleotide | cytosol | 1.1.1.26, 1.1.1.29, 1.1.1.79 | k141_107_20 or k141_245_112 or k141_300_62 or k141_91_27 or (k141_33_4 and k141_33_5) or (k141_33_3 and k141_33_4 and k141_33_5) | -
Glycolate dehydrogenase (NADP) | Glyoxylate + H+ + Nicotinamide adenine dinucleotide phosphate - reduced → Glycolate + Nicotinamide adenine dinucleotide phosphate | cytosol | 1.1.1.79 | k141_107_20 or k141_245_112 | -
Glycerate kinase | ATP + (R)-Glycerate → 3-Phospho-D-glycerate + ADP + H+ | cytosol | 2.7.1.31 | k141_265_1 or k141_91_26 | -

Genes: k141_245_121, k141_174_3, k141_265_7, k141_265_1, k141_91_26, k141_107_20, k141_245_112, k141_300_62, k141_91_27, k141_33_4, k141_33_5, k141_33_3

Subsystem: Glyoxylate Metabolism